One subsystem of W298_S161.asm1 (Gibbons-Lab/2023_cdiff_venturelli), a genome-scale metabolic model of an organism or community that the file does not name: 9 reactions and 8 genes.
The model file names no subsystems; reactions are grouped by the subsystem or pathway that their identifiers have in BiGG, VMH, KEGG or MetaCyc, so a group may be only a fragment of its pathway.

reaction | equation | compartment | EC | gene rule | PMID
Formimidoyltransferase cyclodeaminase reversible | 5-Formiminotetrahydrofolate + 2 H+ -> 5,10-Methenyltetrahydrofolate + Ammonium | cytosol | 4.3.1.4 | W298_S161_k141_23_90 | -
Methenyltetrahydrofolate cyclohydrolase | H2O + 5,10-Methenyltetrahydrofolate <-> 10-Formyltetrahydrofolate + H+ | cytosol | 1.5.1.15, 3.5.4.9 | W298_S161_k141_23_90 | -
Methylenetetrahydrofolate dehydrogenase (NADP) | 5,10-Methylenetetrahydrofolate + NADP+ <-> 5,10-Methenyltetrahydrofolate + NADPH | cytosol | 1.5.1.5 | W298_S161_k141_23_89 | -
Tetrahydrofolate aminomethyltransferase | H2O + 5,10-Methenyltetrahydrofolate -> 5-Formyltetrahydrofolate + H+ | cytosol | 2.1.2.10 | W298_S161_k141_104_62 or W298_S161_k141_29_207 | -
5 formethyltetrahydrofolate cyclo ligase | 5-Formyltetrahydrofolate + ATP -> ADP + 5,10-Methenyltetrahydrofolate + Phosphate | cytosol | 6.3.3.2 | W298_S161_k141_84_41 | -
Formate-tetrahydrofolate ligase | ATP + Formate + 5,6,7,8-Tetrahydrofolate -> 10-Formyltetrahydrofolate + ADP + Phosphate | cytosol | 6.3.4.3 | W298_S161_k141_23_91 | -
Glycolaldehyde dehydrogenase | Glycolaldehyde + H2O + NAD+ -> Glycolate + 2 H+ + NADH | cytosol | 1.2.1.21 | W298_S161_k141_128_132 | -
Methylenetetrahydrofolate dehydrogenase  NAD | 5,10-Methylenetetrahydrofolate + NAD+ -> 5,10-Methenyltetrahydrofolate + NADH | cytosol | 1.5.1.15 | W298_S161_k141_23_89 | -
5,10-methylenetetrahydrofolate reductase (NADH) | 2 H+ + 5,10-Methylenetetrahydrofolate + NADH -> 5-Methyltetrahydrofolate + NAD+ | cytosol | 1.5.1.20 | W298_S161_k141_23_87 | -

Genes: W298_S161_k141_23_90, W298_S161_k141_84_41, W298_S161_k141_23_91, W298_S161_k141_128_132, W298_S161_k141_23_89, W298_S161_k141_23_87, W298_S161_k141_104_62, W298_S161_k141_29_207

Subsystem: Folate Metabolism